formaldehyde oxidation I in an organism or community that the file does not name
Subsystem of output_pathwaytools_HS (PaulineGHG/aucomana), a genome-scale metabolic model of an organism or community that the file does not name. It holds 3 reactions and 4 genes.

- D-glucopyranose 6-phosphate + NADP+ → 6-phospho D-glucono-1,5-lactone + NADPH + H+ in the cytosol. glucose-6-phosphate 1-dehydrogenase, encoded by CP000802_1_1938.
- 6-phospho D-glucono-1,5-lactone + H2O → H+ + D-gluconate 6-phosphate in the cytosol. 6-phosphogluconolactonase, encoded by (CP000802_1_3932) or (CP000802_1_0818).
- D-glucopyranose 6-phosphate ⇌ β-D-fructofuranose 6-phosphate in the cytosol. glucose-6-phosphate isomerase, encoded by CP000802_1_4264.